Pseudomonas_E_yamanorum_MAG_01_testmultiplegenomes (TheMEMOLab/SalmonMicrobialGenomeAtlas_SMGA): Pyruvate metabolism
Organism: an organism or community that the file does not name
8 reactions and 12 genes.
The model file names no subsystems; reactions are grouped by the subsystem or pathway that their identifiers have in BiGG, VMH, KEGG or MetaCyc, so a group may be only a fragment of its pathway.

1. S Malate NADP plus oxidoreductaseoxaloacetate decarboxylating, EC 1.1.1.40
   NADP+ + L-Malate → CO2 + Pyruvate + NADPH  (cytosol)
   Genes: Pseudomonas_E_yamanorum_MAG_01__testmultiplegenomes.RAST.CDS.2780

2. Acetyl CoA formate C acetyltransferase, EC 2.3.1.54
   Pyruvate + CoA → Acetyl-CoA + Formate  (cytosol)
   Genes: unknown gene

3. S Malate acceptor oxidoreductase, EC 1.1.5.4
   H+ + FAD + L-Malate ⇌ Oxaloacetate + FADH2  (cytosol)
   Genes: Pseudomonas_E_yamanorum_MAG_01__testmultiplegenomes.RAST.CDS.2836 or Pseudomonas_E_yamanorum_MAG_01__testmultiplegenomes.RAST.CDS.1497

4. phosphate oxaloacetate carboxy lyase adding phosphatephosphoenolpyruvate forming, EC 4.1.1.31
   H+ + Phosphate + Oxaloacetate ⇌ H2O + CO2 + Phosphoenolpyruvate  (cytosol)
   Genes: Pseudomonas_E_yamanorum_MAG_01__testmultiplegenomes.RAST.CDS.692

5. S lactaldehyde NAD plus oxidoreductase, EC 1.2.1.-, 1.2.1.21, 1.2.1.22
   H2O + NAD+ + L-Lactaldehyde ⇌ 2 H+ + NADH + L-Lactate  (cytosol)
   Genes: (Pseudomonas_E_yamanorum_MAG_01__testmultiplegenomes.RAST.CDS.2582 or Pseudomonas_E_yamanorum_MAG_01__testmultiplegenomes.RAST.CDS.2644 or Pseudomonas_E_yamanorum_MAG_01__testmultiplegenomes.RAST.CDS.2645) or Pseudomonas_E_yamanorum_MAG_01__testmultiplegenomes.RAST.CDS.1789

6. S Lactoylglutathione hydrolase, EC 3.1.2.6
   H2O + lgt_S → H+ + Reduced glutathione + D-Lactate  (cytosol)
   Genes: Pseudomonas_E_yamanorum_MAG_01__testmultiplegenomes.RAST.CDS.1367

7. S Lactoylglutathione methylglyoxal lyase isomerizing, EC 4.4.1.5
   lgt_S ⇌ Reduced glutathione + Methylglyoxal  (cytosol)
   Genes: Pseudomonas_E_yamanorum_MAG_01__testmultiplegenomes.RAST.CDS.3267 or Pseudomonas_E_yamanorum_MAG_01__testmultiplegenomes.RAST.CDS.2562

8. Lactaldehyde NAD plus oxidoreductase, EC 1.1.1.21, 1.1.1.78, 1.1.1.79
   NAD+ + D-Lactaldehyde ⇌ H+ + NADH + Methylglyoxal  (cytosol)
   Genes: Pseudomonas_E_yamanorum_MAG_01__testmultiplegenomes.RAST.CDS.2999 or Pseudomonas_E_yamanorum_MAG_01__testmultiplegenomes.RAST.CDS.2999